One subsystem of AGORA2 Klebsiella pneumoniae subsp rhinoscleris ATCC 13884, a genome-scale metabolic model of Klebsiella pneumoniae subsp rhinoscleris ATCC 13884, version 2.01: 23 reactions and 50 genes.
Reactions are grouped by the subsystem they have in other AGORA2 strains.

1. L-Arogenate hydro-lyase, EC 4.2.1.51
   L-Arogenate + H+ -> CO2 + H2O + L-phenylalanine  (cytoplasm)
   Genes: 667127.3.4393_14.peg or 667127.3.4394_14.peg

2. Phenylalanine Transaminase, EC 2.6.1.1, 2.6.1.42, 2.6.1.5, 2.6.1.57, 2.6.1.58, 2.6.1.9
   2-Oxoglutarate + L-phenylalanine <-> L-glutamate + keto-phenylpyruvate  (cytoplasm)
   Genes: 667127.3.1072_21.peg or 667127.3.1175_21.peg or 667127.3.1246_21.peg or 667127.3.2056_20.peg or 667127.3.4284_16.peg or 667127.3.4416_21.peg or 667127.3.4831_21.peg or 667127.3.971_21.peg or 667127.3.972_21.peg or 667127.3.973_21.peg

3. L-arogenate aminotransferase
   L-Arogenate + 2-Oxoglutarate <-> L-glutamate + Prephenate  (cytoplasm)
   Genes: BN1223_RS07060 or WP_020948321.1

4. L-arogenate:2-oxoglutarate aminotransferase, EC 2.6.1.57
   L-Arogenate + Oxaloacetate <-> L-aspartate + Prephenate  (cytoplasm)
   Genes: 667127.3.1072_21.peg or 667127.3.1175_21.peg or 667127.3.1246_21.peg or 667127.3.2056_20.peg or 667127.3.4284_16.peg or 667127.3.4416_21.peg or 667127.3.4831_21.peg or 667127.3.971_21.peg or 667127.3.972_21.peg or 667127.3.973_21.peg

5. prephenate dehydratase, EC 4.2.1.51
   H+ + Prephenate -> CO2 + H2O + keto-phenylpyruvate  (cytoplasm)
   Genes: 667127.3.4308_10_13.peg or 667127.3.4393_14.peg or 667127.3.4394_14.peg

6. Phenylpyruvate:Oxygen Oxidoreductase (Hydroxylating, Decarboxylating), EC 1.13.11.27
   O2 + keto-phenylpyruvate -> 2-Hydroxyphenylacetate + CO2  (cytoplasm)
   Genes: BN1223_RS23535 or BN1223_RS23535

7. L-Phenylalanine Carboxy-Lyase, EC 4.1.1.28, 4.1.1.53
   H+ + L-phenylalanine -> CO2 + 2-phenylethanamine  (cytoplasm)
   Genes: BN1223_RS24945 or WP_020946927.1

8. L-Phenylalanine ammonia-lyase
   L-phenylalanine <-> trans-Cinnamate + Ammonium  (cytoplasm)
   Genes: BN1223_RS01085 or WP_004142111.1

9. 3-deoxy-D-arabino-heptulosonate 7-phosphate synthetase, EC 4.1.2.15
   D-Erythrose 4-phosphate + H2O + Phosphoenolpyruvate -> 2-Dehydro-3-deoxy-D-arabino-heptonate 7-phosphate + phosphate  (cytoplasm)
   Genes: unknown gene and (BN1223_RS01245 or BN1223_RS23885 or BN1223_RS23350) and unknown gene

10. 3-dehydroquinate synthase, EC 4.2.3.4
   2-Dehydro-3-deoxy-D-arabino-heptonate 7-phosphate -> 3-Dehydroquinate + phosphate  (cytoplasm)
   Genes: BN1223_RS13395 or WP_004150047.1

11. 3-dehydroquinate dehydratase, irreversible, EC 4.2.1.10
   3-Dehydroquinate -> 3-Dehydroshikimate + H2O  (cytoplasm)
   Genes: BN1223_RS18980 or BN1223_RS06310

12. shikimate dehydrogenase, EC 1.1.1.25
   3-Dehydroshikimate + H+ + NADPH <-> NADP+ + Shikimate  (cytoplasm)
   Genes: BN1223_RS08025 or BN1223_RS23540 or BN1223_RS13905 or BN1223_RS18990 or WP_032452015.1 or WP_004175664.1 or BN1223_RS11700 or WP_004145332.1 or WP_002888460.1

13. shikimate kinase, EC 2.7.1.71
   ATP + Shikimate -> ADP + H+ + Shikimate 5-phosphate  (cytoplasm)
   Genes: 667127.3.2594_3.peg or 667127.3.3996_1.peg

14. 3-phosphoshikimate 1-carboxyvinyltransferase, EC 2.5.1.19
   Phosphoenolpyruvate + Shikimate 5-phosphate <-> 5-O-(1-Carboxyvinyl)-3-phosphoshikimate + phosphate  (cytoplasm)
   Genes: 667127.3.1265_6.peg

15. chorismate synthase, EC 4.2.3.5
   5-O-(1-Carboxyvinyl)-3-phosphoshikimate -> chorismate + phosphate  (cytoplasm)
   Genes: 667127.3.284_9.peg

16. chorismate mutase, EC 5.4.99.5
   chorismate -> Prephenate  (cytoplasm)
   Genes: 667127.3.4308_10_13.peg or 667127.3.4310_10_23.peg

17. 3,4-dihydroxy-L-phenylalanine:oxygen oxidoreductase (deaminating)
   2 L-dopa <-> 2 3-(4-hydroxyphenyl)pyruvate + 2 Ammonium  (cytoplasm)
   Genes: WP_004143507.1 or WP_004143656.1

18. 2-hydroxy-6-ketonona-2,4-dienedioic acid hydrolase, EC 3.7.1.-
   H2O + 2-Hydroxy-6-oxonona-2,4-diene-1,9-dioate -> H+ + 2-Oxopent-4-enoate + Succinate  (cytoplasm)
   Genes: BN1223_RS23580

19. 2-oxopent-4-enoate hydratase, EC 4.2.1.80
   H2O + 2-Oxopent-4-enoate -> 4-Hydroxy-2-oxopentanoate  (cytoplasm)
   Genes: BN1223_RS23585

20. 4-hydroxy-2-oxopentanoate aldolase, EC 4.1.3.39
   4-Hydroxy-2-oxopentanoate -> Acetaldehyde + Pyruvate  (cytoplasm)
   Genes: BN1223_RS23595 or WP_004143300.1 or WP_004143300.1 or BN1223_RS23595

21. 2-hydroxy-6-ketononotrienedioate hydrolase, EC 3.7.1.14
   H2O + 2-hydroxy-6-ketononatrienedioate -> Fumarate + H+ + 2-Oxopent-4-enoate  (cytoplasm)
   Genes: BN1223_RS23580

22. Phenylacetaldehyde:NAD+ Oxidoreductase Phenylalanine Metabolism Styrene Degradation, EC 1.2.1.5
   H2O + NAD+ + phenylacetaldehyde -> 2 H+ + NADH + phenylacetate  (cytoplasm)
   Genes: BN1223_RS03850 or WP_020948241.1

23. Phenylacetate Coenzyme A Ligase, EC 6.2.1.30
   ATP + CoA + phenylacetate -> AMP + phenylacetyl-CoA(4-) + Diphosphate  (cytoplasm)
   Genes: BN1223_RS03760

Genes: 667127.3.4393_14.peg, 667127.3.4394_14.peg, 667127.3.4308_10_13.peg, 667127.3.4310_10_23.peg, 667127.3.284_9.peg, BN1223_RS01245, BN1223_RS23885, BN1223_RS23350, WP_004143507.1, WP_004143656.1, BN1223_RS13395, WP_004150047.1, BN1223_RS18980, BN1223_RS06310, BN1223_RS23580, BN1223_RS23595, WP_004143300.1, BN1223_RS07060, WP_020948321.1, 667127.3.1072_21.peg, 667127.3.1175_21.peg, 667127.3.1246_21.peg, 667127.3.2056_20.peg, 667127.3.4284_16.peg, 667127.3.4416_21.peg, 667127.3.4831_21.peg, 667127.3.971_21.peg, 667127.3.972_21.peg, 667127.3.973_21.peg, BN1223_RS23585, BN1223_RS03760, BN1223_RS24945, WP_020946927.1, BN1223_RS23535, 667127.3.1265_6.peg, BN1223_RS01085, WP_004142111.1, BN1223_RS08025, BN1223_RS23540, BN1223_RS13905, BN1223_RS18990, WP_032452015.1, WP_004175664.1, BN1223_RS11700, WP_004145332.1, WP_002888460.1, 667127.3.2594_3.peg, 667127.3.3996_1.peg, BN1223_RS03850, WP_020948241.1

Subsystem: Phenylalanine metabolism